# Monobactam biosynthesis - Bacillus thuringiensis serovar kurstaki HD73
KEGG pathway btt00261
Organism: Bacillus thuringiensis serovar kurstaki HD73 (Prokaryotes > Bacteria > Bacilli > Bacillus)
Genes are placed on KEGG's reference pathway by orthology. The organism may not use every step.
Class: Metabolism > Biosynthesis of other secondary metabolites

Reactions
* L-4-Hydroxyphenylglycine + L-Arginine + L-Serine => Nocardicin G. 5 ATP + 3 L-4-Hydroxyphenylglycine + L-Arginine + L-Serine + H2O <=> 5 AMP + 5 Diphosphate + Nocardicin G + L-4-Hydroxyphenylglycyl-L-arginine (R10880). Catalysed by MbtH protein: HD73_2594.
* L-Aspartate => 4-Phospho-L-aspartate. ATP + L-Aspartate <=> ADP + 4-Phospho-L-aspartate (R00480, EC 2.7.2.4). Catalysed by aspartate kinase: HD73_1997, HD73_4084.
* Sulfate => Adenylyl sulfate. ATP + Sulfate <=> Diphosphate + Adenylyl sulfate (R00529, EC 2.7.7.4). Catalysed by sulfate adenylyltransferase: HD73_1652.
* Pyruvate + L-Aspartate 4-semialdehyde => (2S,4S)-4-Hydroxy-2,3,4,5-tetrahydrodipicolinate. L-Aspartate 4-semialdehyde + Pyruvate <=> (2S,4S)-4-Hydroxy-2,3,4,5-tetrahydrodipicolinate + H2O (R10147, EC 4.3.3.7). Catalysed by 4-hydroxy-tetrahydrodipicolinate synthase: HD73_3145, HD73_4083.
* (2S,4S)-4-Hydroxy-2,3,4,5-tetrahydrodipicolinate => 2,3,4,5-Tetrahydrodipicolinate. 2,3,4,5-Tetrahydrodipicolinate + NAD+ + H2O <=> (2S,4S)-4-Hydroxy-2,3,4,5-tetrahydrodipicolinate + NADH + H+ (R04198, EC 1.17.1.8). Catalysed by 4-hydroxy-tetrahydrodipicolinate reductase: HD73_1765.
* (2S,4S)-4-Hydroxy-2,3,4,5-tetrahydrodipicolinate => 2,3,4,5-Tetrahydrodipicolinate. 2,3,4,5-Tetrahydrodipicolinate + NADP+ + H2O <=> (2S,4S)-4-Hydroxy-2,3,4,5-tetrahydrodipicolinate + NADPH + H+ (R04199, EC 1.17.1.8). Catalysed by 4-hydroxy-tetrahydrodipicolinate reductase: HD73_1765.

Other genes on the map
* HD73_2648: Aspartate-semialdehyde dehydrogenase [K00133; EC 1.2.1.11]
* HD73_4085: Aspartate-semialdehyde dehydrogenase [K00133; EC 1.2.1.11]
